A KEGG organism pathway
Organism: Paenimyroides aestuarii (Prokaryotes > Bacteria > Bacteroidota > Paenimyroides)
Genes are placed on KEGG's reference pathway by orthology. The organism may not use every step.

Reaction sequence 1
Step 1: L-Glutamate => L-Glutamyl-tRNA(Glu). tRNA(Glu) + L-Glutamate + ATP <=> L-Glutamyl-tRNA(Glu) + Diphosphate + AMP (R05578, EC 6.1.1.17). Catalysed by glutamyl-tRNA synthetase: gltX (NPX36_04975).
Step 2: L-Glutamyl-tRNA(Glu) => (S)-4-Amino-5-oxopentanoate. L-Glutamyl-tRNA(Glu) + NADPH + H+ <=> (S)-4-Amino-5-oxopentanoate + tRNA(Glu) + NADP+ (R04109, EC 1.2.1.70). Catalysed by glutamyl-tRNA reductase: hemA (NPX36_06920).
Step 3: (S)-4-Amino-5-oxopentanoate => 5-Aminolevulinate. 5-Aminolevulinate <=> (S)-4-Amino-5-oxopentanoate (R02272, EC 5.4.3.8). Catalysed by glutamate-1-semialdehyde 2,1-aminomutase: hemL (NPX36_05810).
Step 4: 5-Aminolevulinate => Porphobilinogen. 2 5-Aminolevulinate <=> Porphobilinogen + 2 H2O (R00036, EC 4.2.1.24). Catalysed by porphobilinogen synthase: hemB (NPX36_06965).
Step 5: Porphobilinogen => Hydroxymethylbilane. 4 Porphobilinogen + H2O <=> Hydroxymethylbilane + 4 Ammonia (R00084, EC 2.5.1.61). Catalysed by hydroxymethylbilane synthase: hemC (NPX36_06925).
Step 6: Hydroxymethylbilane => Uroporphyrinogen III. Hydroxymethylbilane <=> Uroporphyrinogen III + H2O (R03165, EC 4.2.1.75). Catalysed by uroporphyrinogen-III synthase: NPX36_06930, NPX36_07110.
Step 7: Uroporphyrinogen III => Coproporphyrinogen III. Uroporphyrinogen III <=> Coproporphyrinogen III + 4 CO2 (R03197, EC 4.1.1.37). Catalysed by uroporphyrinogen decarboxylase: hemE (NPX36_06935).
Step 8: Coproporphyrinogen III => Protoporphyrinogen IX. Coproporphyrinogen III + Oxygen <=> Protoporphyrinogen IX + 2 CO2 + 2 H2O (R03220, EC 1.3.3.3). Catalysed by coproporphyrinogen III oxidase: hemF (NPX36_06950). Alternatively: Coproporphyrinogen III + 2 S-Adenosyl-L-methionine <=> Protoporphyrinogen IX + 2 CO2 + 2 L-Methionine + 2 5'-Deoxyadenosine (R06895, EC 1.3.98.3). Catalysed by oxygen-independent coproporphyrinogen III oxidase: hemN (NPX36_11925).
Step 9: Protoporphyrinogen IX => Protoporphyrin. Protoporphyrinogen IX + 3 Acceptor <=> Protoporphyrin + 3 Reduced acceptor (R12605, EC 1.3.99.-). Catalysed by protoporphyrinogen IX oxidase: NPX36_06905.
Step 10: Protoporphyrin => Heme. Protoporphyrin + Fe2+ <=> Heme + 2 H+ (R00310, EC 4.98.1.1). Catalysed by protoporphyrin/coproporphyrin ferrochelatase: hemH (NPX36_06910).

Reaction sequence 2
Step 1: UMP <=> UDP. ATP + UMP <=> ADP + UDP (R00158, EC 2.7.4.22). Catalysed by uridylate kinase: pyrH (NPX36_01870).
Step 2: UDP <=> UTP. ATP + UDP <=> ADP + UTP (R00156, EC 2.7.4.6). Catalysed by nucleoside-diphosphate kinase: NPX36_08570.
Step 3: UTP => CTP. ATP + UTP + Ammonia <=> ADP + Orthophosphate + CTP (R00571, EC 6.3.4.2). Catalysed by CTP synthase: NPX36_11430. Alternatively: ATP + UTP + L-Glutamine + H2O <=> ADP + Orthophosphate + CTP + L-Glutamate (R00573, EC 6.3.4.2). Catalysed by CTP synthase: NPX36_11430.
Step 4: CTP <=> CDP. ATP + CDP <=> ADP + CTP (R00570, EC 2.7.4.6). Catalysed by nucleoside-diphosphate kinase: NPX36_08570.

Reaction sequence 3
Step 1: Pantothenate => D-4'-Phosphopantothenate. ATP + Pantothenate <=> ADP + D-4'-Phosphopantothenate (R03018, EC 2.7.1.33). Catalysed by type III pantothenate kinase: NPX36_13925.
Step 2: D-4'-Phosphopantothenate => (R)-4'-Phosphopantothenoyl-L-cysteine. CTP + D-4'-Phosphopantothenate + L-Cysteine <=> CMP + Diphosphate + (R)-4'-Phosphopantothenoyl-L-cysteine (R04231, EC 6.3.2.5). Catalysed by phosphopantothenoylcysteine decarboxylase / phosphopantothenate---cysteine ligase: coaBC (NPX36_13815).
Step 3: (R)-4'-Phosphopantothenoyl-L-cysteine => Pantetheine 4'-phosphate. (R)-4'-Phosphopantothenoyl-L-cysteine <=> Pantetheine 4'-phosphate + CO2 (R03269, EC 4.1.1.36). Catalysed by phosphopantothenoylcysteine decarboxylase / phosphopantothenate---cysteine ligase: coaBC.
Step 4: Pantetheine 4'-phosphate => Dephospho-CoA. ATP + Pantetheine 4'-phosphate <=> Diphosphate + Dephospho-CoA (R03035, EC 2.7.7.3). Catalysed by pantetheine-phosphate adenylyltransferase: coaD (NPX36_12930).
Step 5: Dephospho-CoA => CoA. ATP + Dephospho-CoA <=> ADP + CoA (R00130, EC 2.7.1.24). Catalysed by dephospho-CoA kinase: coaE (NPX36_11315).

Reaction sequence 4
Step 1: IMP => N6-(1,2-Dicarboxyethyl)-AMP. GTP + IMP + L-Aspartate <=> GDP + Orthophosphate + N6-(1,2-Dicarboxyethyl)-AMP (R01135, EC 6.3.4.4). Catalysed by adenylosuccinate synthase: NPX36_12480.
Step 2: N6-(1,2-Dicarboxyethyl)-AMP => AMP. N6-(1,2-Dicarboxyethyl)-AMP <=> Fumarate + AMP (R01083, EC 4.3.2.2). Catalysed by adenylosuccinate lyase: purB (NPX36_12880).
Step 3: AMP => ADP. ATP + AMP <=> 2 ADP (R00127, EC 2.7.4.3). Catalysed by adenylate kinase: NPX36_07610.
Step 4: ADP => ATP. ATP + NDP <=> ADP + Nucleoside triphosphate (R00331, EC 2.7.4.6). Catalysed by nucleoside-diphosphate kinase: NPX36_08570.

Reaction sequence 5
Step 1: Octanoyl-[acp] => [Lipoyl-carrier protein E2]-N6-octanoyl-L-lysine. Octanoyl-[acp] + Lipoyl-carrier protein E2 <=> [Lipoyl-carrier protein E2]-N6-octanoyl-L-lysine + Acyl-carrier protein (R12427, EC 2.3.1.181). Catalysed by lipoyl(octanoyl) transferase: lipB (NPX36_07150).
Step 2: [Lipoyl-carrier protein E2]-N6-octanoyl-L-lysine => Enzyme N6-(dihydrolipoyl)lysine. [Lipoyl-carrier protein E2]-N6-octanoyl-L-lysine + [Fe-S] cluster scaffold protein carrying a [4Fe-4S]2+ cluster + 2 S-Adenosyl-L-methionine + 2 Reduced [2Fe-2S] ferredoxin + 8 H+ <=> Enzyme N6-(dihydrolipoyl)lysine + [Fe-S] cluster scaffold protein + 2 Hydrogen sulfide + 4 Fe2+ + 2 L-Methionine + 2 5'-Deoxyadenosine + 2 Oxidized [2Fe-2S] ferredoxin (R12423, EC 2.8.1.8). Catalysed by lipoyl synthase: lipA (NPX36_12835).
Step 3: From the substrate of step 1: Octanoyl-[acp] => [Glycine cleavage system H]-N6-octanoyl-L-lysine. Octanoyl-[acp] + Glycine cleavage system H <=> [Glycine cleavage system H]-N6-octanoyl-L-lysine + Acyl-carrier protein (R12428, EC 2.3.1.181). Catalysed by lipoyl(octanoyl) transferase: lipB.
Step 4: [Glycine cleavage system H]-N6-octanoyl-L-lysine => Dihydrolipoylprotein. [Glycine cleavage system H]-N6-octanoyl-L-lysine + [Fe-S] cluster scaffold protein carrying a [4Fe-4S]2+ cluster + 2 S-Adenosyl-L-methionine + 2 Reduced [2Fe-2S] ferredoxin + 8 H+ <=> Dihydrolipoylprotein + [Fe-S] cluster scaffold protein + 2 Hydrogen sulfide + 4 Fe2+ + 2 L-Methionine + 2 5'-Deoxyadenosine + 2 Oxidized [2Fe-2S] ferredoxin (R12424, EC 2.8.1.8). Catalysed by lipoyl synthase: lipA.

Reaction sequence 6 (genes listed for only part of it)
Step 1: GTP => 2,5-Diamino-6-(5-phospho-D-ribosylamino)pyrimidin-4(3H)-one. GTP + 4 H2O <=> Formate + 2,5-Diamino-6-(5-phospho-D-ribosylamino)pyrimidin-4(3H)-one + 2 Orthophosphate (R00425, EC 3.5.4.25). Catalysed by 3,4-dihydroxy 2-butanone 4-phosphate synthase / GTP cyclohydrolase II: ribB (NPX36_09410).
Step 2: 2,5-Diamino-6-(5-phospho-D-ribosylamino)pyrimidin-4(3H)-one => 5-Amino-6-(5'-phosphoribosylamino)uracil. 2,5-Diamino-6-(5-phospho-D-ribosylamino)pyrimidin-4(3H)-one + H2O <=> 5-Amino-6-(5'-phosphoribosylamino)uracil + Ammonia (R03459, EC 3.5.4.26). Catalysed by diaminohydroxyphosphoribosylaminopyrimidine deaminase / 5-amino-6-(5-phosphoribosylamino)uracil reductase: ribD (NPX36_14310).
Step 3: 5-Amino-6-(5'-phosphoribosylamino)uracil => 5-Amino-6-(5'-phospho-D-ribitylamino)uracil. 5-Amino-6-(5'-phospho-D-ribitylamino)uracil + NADP+ <=> 5-Amino-6-(5'-phosphoribosylamino)uracil + NADPH + H+ (R03458, EC 1.1.1.193). Catalysed by diaminohydroxyphosphoribosylaminopyrimidine deaminase / 5-amino-6-(5-phosphoribosylamino)uracil reductase: ribD.
Step 4: 5-Amino-6-(5'-phospho-D-ribitylamino)uracil => 5-Amino-6-(1-D-ribitylamino)uracil. Reaction R07280. No gene is listed for this step.
Step 5: New starting compound: D-Ribulose 5-phosphate => L-3,4-Dihydroxybutan-2-one 4-phosphate. D-Ribulose 5-phosphate <=> L-3,4-Dihydroxybutan-2-one 4-phosphate + Formate (R07281, EC 4.1.99.12). Catalysed by 3,4-dihydroxy 2-butanone 4-phosphate synthase / GTP cyclohydrolase II: ribB.
Step 6: 5-Amino-6-(1-D-ribitylamino)uracil + L-3,4-Dihydroxybutan-2-one 4-phosphate => 6,7-Dimethyl-8-(D-ribityl)lumazine. 5-Amino-6-(1-D-ribitylamino)uracil + L-3,4-Dihydroxybutan-2-one 4-phosphate <=> 6,7-Dimethyl-8-(D-ribityl)lumazine + 2 H2O + Orthophosphate (R04457, EC 2.5.1.78). Catalysed by 6,7-dimethyl-8-ribityllumazine synthase: ribH (NPX36_14270).
Step 7: 6,7-Dimethyl-8-(D-ribityl)lumazine => Riboflavin. 2 6,7-Dimethyl-8-(D-ribityl)lumazine <=> Riboflavin + 5-Amino-6-(1-D-ribitylamino)uracil (R00066, EC 2.5.1.9). Catalysed by riboflavin synthase: NPX36_06760.
Step 8: Riboflavin => FMN. ATP + Riboflavin <=> ADP + FMN (R00549, EC 2.7.1.26). Catalysed by riboflavin kinase / FMN adenylyltransferase: NPX36_03905.
Step 9: FMN => FAD. ATP + FMN <=> Diphosphate + FAD (R00161, EC 2.7.7.2). Catalysed by riboflavin kinase / FMN adenylyltransferase: NPX36_03905.

Reaction sequence 7 (genes listed for only part of it)
Step 1: GTP => Formamidopyrimidine nucleoside triphosphate. GTP + H2O <=> Formamidopyrimidine nucleoside triphosphate (R00428, EC 3.5.4.16). Catalysed by GTP cyclohydrolase IA: folE (NPX36_01430).
Step 2: Formamidopyrimidine nucleoside triphosphate => 2,5-Diaminopyrimidine nucleoside triphosphate. Formamidopyrimidine nucleoside triphosphate + H2O <=> 2,5-Diaminopyrimidine nucleoside triphosphate + Formate (R05046, EC 3.5.4.16). Catalysed by GTP cyclohydrolase IA: folE.
Step 3: 2,5-Diaminopyrimidine nucleoside triphosphate <=> 2,5-Diamino-6-(5'-triphosphoryl-3',4'-trihydroxy-2'-oxopentyl)-amino-4-oxopyrimidine (R05048, EC 3.5.4.16). Catalysed by GTP cyclohydrolase IA: folE.
Step 4: 2,5-Diamino-6-(5'-triphosphoryl-3',4'-trihydroxy-2'-oxopentyl)-amino-4-oxopyrimidine => 7,8-Dihydroneopterin 3'-triphosphate. 7,8-Dihydroneopterin 3'-triphosphate + H2O <=> 2,5-Diamino-6-(5'-triphosphoryl-3',4'-trihydroxy-2'-oxopentyl)-amino-4-oxopyrimidine (R04639, EC 3.5.4.16). Catalysed by GTP cyclohydrolase IA: folE.
Step 5: 7,8-Dihydroneopterin 3'-triphosphate => Dihydroneopterin phosphate. Reaction R04638. No gene is listed for this step.
Step 6: Dihydroneopterin phosphate => 7,8-Dihydroneopterin. Reaction R04621. No gene is listed for this step.
- Alternative to steps 5-6: 7,8-Dihydroneopterin 3'-triphosphate => 7,8-Dihydroneopterin. 7,8-Dihydroneopterin 3'-triphosphate + 3 H2O <=> 7,8-Dihydroneopterin + 3 Orthophosphate (R04620, EC 3.1.3.1). Catalysed by alkaline phosphatase: NPX36_12145.
Step 7: 7,8-Dihydroneopterin => 6-(Hydroxymethyl)-7,8-dihydropterin. 7,8-Dihydroneopterin <=> Glycolaldehyde + 6-(Hydroxymethyl)-7,8-dihydropterin (R03504, EC 4.1.2.25). Catalysed by 7,8-dihydroneopterin aldolase/epimerase/oxygenase: folB (NPX36_05020).
Step 8: 6-(Hydroxymethyl)-7,8-dihydropterin => 6-Hydroxymethyl-7,8-dihydropterin diphosphate. Reaction R03503. No gene is listed for this step.
Step 9: From the product of step 7: 6-(Hydroxymethyl)-7,8-dihydropterin => Dihydropteroate. 6-(Hydroxymethyl)-7,8-dihydropterin + 4-Aminobenzoate <=> Dihydropteroate + H2O (R03066, EC 2.5.1.15). Catalysed by dihydropteroate synthase: folP (NPX36_10350).
Step 10: From the product of step 8: 6-Hydroxymethyl-7,8-dihydropterin diphosphate => Dihydropteroate. 6-Hydroxymethyl-7,8-dihydropterin diphosphate + 4-Aminobenzoate <=> Diphosphate + Dihydropteroate (R03067, EC 2.5.1.15). Catalysed by dihydropteroate synthase: folP.
Step 11: Dihydropteroate => Dihydrofolate. ATP + Dihydropteroate + L-Glutamate <=> ADP + Orthophosphate + Dihydrofolate (R02237, EC 6.3.2.12, 6.3.2.17). Catalysed by dihydrofolate synthase / folylpolyglutamate synthase: NPX36_10520.
Step 12: Dihydrofolate <=> Tetrahydrofolate. Tetrahydrofolate + NAD+ <=> Dihydrofolate + NADH + H+ (R00936, EC 1.5.1.3). Catalysed by dihydrofolate reductase: NPX36_13385. Alternatively: Tetrahydrofolate + NADP+ <=> Dihydrofolate + NADPH + H+ (R00939, EC 1.5.1.3). Catalysed by dihydrofolate reductase: NPX36_13385.

Reaction sequence 8 (genes listed for only part of it)
Step 1: L-Tryptophan => L-Formylkynurenine. L-Tryptophan + Oxygen <=> L-Formylkynurenine (R00678, EC 1.13.11.11). Catalysed by tryptophan 2,3-dioxygenase: NPX36_04015.
Step 2: L-Formylkynurenine => L-Kynurenine. Reaction R01959. No gene is listed for this step.
Step 3: L-Kynurenine => 3-Hydroxy-L-kynurenine. L-Kynurenine + Oxygen + NADPH + H+ <=> 3-Hydroxy-L-kynurenine + NADP+ + H2O (R01960, EC 1.14.13.9). Catalysed by kynurenine 3-monooxygenase: NPX36_01205.
Step 4: 3-Hydroxy-L-kynurenine => 3-Hydroxyanthranilate. 3-Hydroxy-L-kynurenine + H2O <=> 3-Hydroxyanthranilate + L-Alanine (R02668, EC 3.7.1.3). Catalysed by kynureninase: kynU (NPX36_12360).
Step 5: 3-Hydroxyanthranilate => 2-Amino-3-carboxymuconate semialdehyde. 3-Hydroxyanthranilate + Oxygen <=> 2-Amino-3-carboxymuconate semialdehyde (R02665, EC 1.13.11.6). Catalysed by 3-hydroxyanthranilate 3,4-dioxygenase: NPX36_05285.
Step 6: 2-Amino-3-carboxymuconate semialdehyde => Quinolinate. Quinolinate + H2O <=> 2-Amino-3-carboxymuconate semialdehyde (R04293). Non-enzymatic.
Step 7: Quinolinate => Nicotinate D-ribonucleotide. Nicotinate D-ribonucleotide + Diphosphate + CO2 <=> Quinolinate + 5-Phospho-alpha-D-ribose 1-diphosphate (R03348, EC 2.4.2.19). Catalysed by nicotinate-nucleotide pyrophosphorylase (carboxylating): nadC (NPX36_10375).
Step 8: Nicotinate D-ribonucleotide => Deamino-NAD+. ATP + Nicotinate D-ribonucleotide <=> Diphosphate + Deamino-NAD+ (R03005, EC 2.7.7.18). Catalysed by nicotinate-nucleotide adenylyltransferase: nadD (NPX36_05525).
Step 9: Deamino-NAD+ => NAD+. ATP + Deamino-NAD+ + Ammonia <=> AMP + Diphosphate + NAD+ (R00189, EC 6.3.1.5). Catalysed by NAD+ synthase: nadE (NPX36_07055).

Reaction sequence 9
Step 1: L-Glutamine => Carbamoyl phosphate. 2 ATP + L-Glutamine + HCO3- + H2O <=> 2 ADP + Orthophosphate + L-Glutamate + Carbamoyl phosphate (R00575, EC 6.3.5.5). Catalysed by carbamoyl-phosphate synthase large subunit: carB (NPX36_13575); carbamoyl-phosphate synthase small subunit: carA (NPX36_08135).
Step 2: Carbamoyl phosphate => N-Carbamoyl-L-aspartate. Carbamoyl phosphate + L-Aspartate <=> Orthophosphate + N-Carbamoyl-L-aspartate (R01397, EC 2.1.3.2). Catalysed by aspartate carbamoyltransferase catalytic subunit: NPX36_13145.
Step 3: N-Carbamoyl-L-aspartate => (S)-Dihydroorotate. (S)-Dihydroorotate + H2O <=> N-Carbamoyl-L-aspartate (R01993, EC 3.5.2.3). Catalysed by dihydroorotase: NPX36_07130, NPX36_11985.
Step 4: (S)-Dihydroorotate => Orotate. (S)-Dihydroorotate + Quinone <=> Orotate + Hydroquinone (R01868, EC 1.3.5.2). Catalysed by dihydroorotate dehydrogenase: NPX36_08805.
Step 5: Orotate + 5-Phospho-alpha-D-ribose 1-diphosphate => Orotidine 5'-phosphate. Orotidine 5'-phosphate + Diphosphate <=> Orotate + 5-Phospho-alpha-D-ribose 1-diphosphate (R01870, EC 2.4.2.10). Catalysed by orotate phosphoribosyltransferase: pyrE (NPX36_01070).
Step 6: Orotidine 5'-phosphate => UMP. Orotidine 5'-phosphate <=> UMP + CO2 (R00965, EC 4.1.1.23). Catalysed by orotidine-5'-phosphate decarboxylase: pyrF (NPX36_09640).

Reaction sequence 10 (genes listed for only part of it)
Step 1: Chorismate <=> Isochorismate. Reaction R01717. No gene is listed for this step.
Step 2: Isochorismate => 2-Succinyl-5-enolpyruvyl-6-hydroxy-3-cyclohexene-1-carboxylate. Isochorismate + 2-Oxoglutarate <=> 2-Succinyl-5-enolpyruvyl-6-hydroxy-3-cyclohexene-1-carboxylate + CO2 (R08165, EC 2.2.1.9). Catalysed by 2-succinyl-5-enolpyruvyl-6-hydroxy-3-cyclohexene-1-carboxylate synthase: menD (NPX36_11350).
Step 3: 2-Succinyl-5-enolpyruvyl-6-hydroxy-3-cyclohexene-1-carboxylate => (1R,6R)-6-Hydroxy-2-succinylcyclohexa-2,4-diene-1-carboxylate. Reaction R08166. No gene is listed for this step.
Step 4: (1R,6R)-6-Hydroxy-2-succinylcyclohexa-2,4-diene-1-carboxylate => 2-Succinylbenzoate. 2-Succinylbenzoate + H2O <=> (1R,6R)-6-Hydroxy-2-succinylcyclohexa-2,4-diene-1-carboxylate (R04031, EC 4.2.1.113). Catalysed by o-succinylbenzoate synthase: NPX36_10900.
Step 5: 2-Succinylbenzoate => 2-Succinylbenzoyl-CoA. ATP + 2-Succinylbenzoate + CoA <=> AMP + Diphosphate + 2-Succinylbenzoyl-CoA (R04030, EC 6.2.1.26). Catalysed by o-succinylbenzoate---CoA ligase: NPX36_10065.
Step 6: 2-Succinylbenzoyl-CoA => 1,4-Dihydroxy-2-naphthoyl-CoA. 2-Succinylbenzoyl-CoA <=> 1,4-Dihydroxy-2-naphthoyl-CoA + H2O (R07263, EC 4.1.3.36). Catalysed by naphthoate synthase: NPX36_12405.
Step 7: 1,4-Dihydroxy-2-naphthoyl-CoA => 1,4-Dihydroxy-2-naphthoate. Reaction R07262. No gene is listed for this step.
Step 8: 1,4-Dihydroxy-2-naphthoate + all-trans-Polyprenyl diphosphate => Demethylmenaquinol. all-trans-Polyprenyl diphosphate + 1,4-Dihydroxy-2-naphthoate <=> Demethylmenaquinol + Diphosphate + CO2 (R10757, EC 2.5.1.74). Catalysed by 1,4-dihydroxy-2-naphthoate polyprenyltransferase: NPX36_10890.
Step 9: Demethylmenaquinol => Menaquinol. Demethylmenaquinol + S-Adenosyl-L-methionine <=> Menaquinol + S-Adenosyl-L-homocysteine (R09736, EC 2.1.1.163). Catalysed by demethylmenaquinone methyltransferase / 2-methoxy-6-polyprenyl-1,4-benzoquinol methylase: ubiE (NPX36_09740).

Reaction sequence 11 (genes listed for only part of it)
Step 1: L-Valine <=> 3-Methyl-2-oxobutanoic acid. L-Valine + 2-Oxoglutarate <=> 3-Methyl-2-oxobutanoic acid + L-Glutamate (R01214, EC 2.6.1.42). Catalysed by branched-chain amino acid aminotransferase: NPX36_01040, NPX36_09910.
Step 2: 3-Methyl-2-oxobutanoic acid => 2-Dehydropantoate. 5,10-Methylenetetrahydrofolate + 3-Methyl-2-oxobutanoic acid + H2O <=> Tetrahydrofolate + 2-Dehydropantoate (R01226, EC 2.1.2.11). Catalysed by 3-methyl-2-oxobutanoate hydroxymethyltransferase: panB (NPX36_00875).
Step 3: 2-Dehydropantoate => (R)-Pantoate. Reaction R02472. No gene is listed for this step.
Step 4: New starting compound: L-Aspartate => beta-Alanine. L-Aspartate <=> beta-Alanine + CO2 (R00489, EC 4.1.1.11). Catalysed by aspartate 1-decarboxylase: NPX36_05960.
Step 5: (R)-Pantoate + beta-Alanine => Pantothenate. ATP + (R)-Pantoate + beta-Alanine <=> AMP + Diphosphate + Pantothenate (R02473, EC 6.3.2.1). Catalysed by pantoate--beta-alanine ligase: panC (NPX36_05955).

Reaction sequence 12 (genes listed for only part of it)
Step 1: Tetrahydrofolate => 5,10-Methylenetetrahydrofolate. 5,10-Methylenetetrahydrofolate + Glycine + H2O <=> Tetrahydrofolate + L-Serine (R00945, EC 2.1.2.1). Catalysed by glycine hydroxymethyltransferase: NPX36_13705.
Step 2: 5,10-Methylenetetrahydrofolate <=> 5,10-Methenyltetrahydrofolate. 5,10-Methylenetetrahydrofolate + NADP+ <=> 5,10-Methenyltetrahydrofolate + NADPH (R01220, EC 1.5.1.5). Catalysed by methylenetetrahydrofolate dehydrogenase (NADP+) / methenyltetrahydrofolate cyclohydrolase: NPX36_00215.
Step 3: 5,10-Methenyltetrahydrofolate <=> 10-Formyltetrahydrofolate. 5,10-Methenyltetrahydrofolate + H2O <=> 10-Formyltetrahydrofolate + H+ (R01655, EC 3.5.4.9). Catalysed by methylenetetrahydrofolate dehydrogenase (NADP+) / methenyltetrahydrofolate cyclohydrolase: NPX36_00215.
Step 4: 10-Formyltetrahydrofolate => Tetrahydrofolate. Reaction R00943. No gene is listed for this step.

Further reactions
- Malonyl-[acp] methyl ester => 3-Ketoglutaryl-[acp] methyl ester. Malonyl-[acp] methyl ester + Malonyl-[acyl-carrier protein] <=> 3-Ketoglutaryl-[acp] methyl ester + CO2 + Acyl-carrier protein (R10115, EC 2.3.1.179). Catalysed by 3-oxoacyl-[acyl-carrier-protein] synthase II: fabF (NPX36_06085).
- 3-Ketoglutaryl-[acp] methyl ester => 3-Hydroxyglutaryl-[acp] methyl ester. 3-Ketoglutaryl-[acp] methyl ester + NADPH + H+ <=> 3-Hydroxyglutaryl-[acp] methyl ester + NADP+ (R10116, EC 1.1.1.100). Catalysed by 3-oxoacyl-[acyl-carrier protein] reductase: fabG (NPX36_13025).
- Glutaryl-[acp] methyl ester => 3-Ketopimeloyl-[acp] methyl ester. Glutaryl-[acp] methyl ester + Malonyl-[acyl-carrier protein] <=> 3-Ketopimeloyl-[acp] methyl ester + CO2 + Acyl-carrier protein (R10119, EC 2.3.1.179). Catalysed by 3-oxoacyl-[acyl-carrier-protein] synthase II: fabF.
- 3-Ketopimeloyl-[acp] methyl ester => 3-Hydroxypimeloyl-[acp] methyl ester. 3-Ketopimeloyl-[acp] methyl ester + NADPH + H+ <=> 3-Hydroxypimeloyl-[acp] methyl ester + NADP+ (R10120, EC 1.1.1.100). Catalysed by 3-oxoacyl-[acyl-carrier protein] reductase: fabG.
- Thiamin monophosphate => Thiamin diphosphate. ATP + Thiamin monophosphate <=> ADP + Thiamin diphosphate (R00617, EC 2.7.4.16). Catalysed by thiamine-monophosphate kinase: thiL (NPX36_06840).
- 2-Methoxy-6-all-trans-polyprenyl-1,4-benzoquinol => 5-Methoxy-2-methyl-3-(all-trans-polyprenyl)benzene-1,4-diol. S-Adenosyl-L-methionine + 2-Methoxy-6-all-trans-polyprenyl-1,4-benzoquinol <=> S-Adenosyl-L-homocysteine + 5-Methoxy-2-methyl-3-(all-trans-polyprenyl)benzene-1,4-diol (R09737, EC 2.1.1.201). Catalysed by demethylmenaquinone methyltransferase / 2-methoxy-6-polyprenyl-1,4-benzoquinol methylase: ubiE.
- Cob(II)yrinate a,c diamide => Adenosyl cobyrinate a,c diamide. 2 ATP + 2 Cob(II)yrinate a,c diamide + [Reduced NADPH---hemoprotein reductase] <=> 2 Triphosphate + 2 Adenosyl cobyrinate a,c diamide + [Oxidized NADPH---hemoprotein reductase] (R12184, EC 2.5.1.17). Catalysed by cob(I)alamin adenosyltransferase: NPX36_08845.
- Coproporphyrin III => Fe-coproporphyrin III. Fe-coproporphyrin III + 2 H+ <=> Coproporphyrin III + Fe2+ (R11329, EC 4.99.1.9). Catalysed by protoporphyrin/coproporphyrin ferrochelatase: hemH.
- D-Fructose 6-phosphate => D-Mannose 6-phosphate. D-Mannose 6-phosphate <=> D-Fructose 6-phosphate (R00772, EC 5.3.1.8). Catalysed by mannose-6-phosphate isomerase: NPX36_14095.
- UDP-glucose => UDP-glucuronate. UDP-glucose + H2O + 2 NAD+ <=> UDP-glucuronate + 2 NADH + 2 H+ (R00286, EC 1.1.1.22). Catalysed by UDPglucose 6-dehydrogenase: NPX36_00660.
- 2-Oxo-3-hydroxy-4-phosphobutanoate <=> O-Phospho-4-hydroxy-L-threonine. O-Phospho-4-hydroxy-L-threonine + 2-Oxoglutarate <=> 2-Oxo-3-hydroxy-4-phosphobutanoate + L-Glutamate (R05085, EC 2.6.1.52). Catalysed by phosphoserine aminotransferase: serC (NPX36_12595).
- 3-Amino-2-oxopropyl phosphate => Pyridoxine phosphate. 3-Amino-2-oxopropyl phosphate + 1-Deoxy-D-xylulose 5-phosphate <=> Pyridoxine phosphate + Orthophosphate + 2 H2O (R05838, EC 2.6.99.2). Catalysed by pyridoxine 5-phosphate synthase: NPX36_08235.
- Pyridoxine phosphate => Pyridoxal phosphate. Pyridoxine phosphate + Oxygen <=> Hydrogen peroxide + Pyridoxal phosphate (R00278, EC 1.4.3.5). Catalysed by pyridoxamine 5'-phosphate oxidase: pdxH (NPX36_13130).
- Thiamin monophosphate => Thiamine. Thiamin monophosphate + H2O <=> Thiamine + Orthophosphate (R02135, EC 3.1.3.1). Catalysed by alkaline phosphatase: NPX36_12145.
- Thiamine => Thiamin diphosphate. ATP + Thiamine <=> AMP + Thiamin diphosphate (R00619, EC 2.7.6.2). Catalysed by thiamine pyrophosphokinase: NPX36_12400.
- 3-Aminopropanal => beta-Alanine. 3-Aminopropanal + NAD+ + H2O <=> beta-Alanine + NADH + H+ (R00904, EC 1.2.1.3). Catalysed by aldehyde dehydrogenase (NAD+): NPX36_07930.
- Chorismate => 4-Amino-4-deoxychorismate. Chorismate + L-Glutamine <=> 4-Amino-4-deoxychorismate + L-Glutamate (R01716, EC 2.6.1.85). Catalysed by para-aminobenzoate synthetase component I: NPX36_12900.
- Phylloquinone => Phylloquinol. Phylloquinone + NADH + H+ <=> Phylloquinol + NAD+ (R03816, EC 1.6.5.2). Catalysed by NAD(P)H dehydrogenase (quinone): NPX36_04920.
- Heme => Heme O. Heme + H2O + trans,trans-Farnesyl diphosphate <=> Heme O + Diphosphate (R07411, EC 2.5.1.141). Catalysed by heme o synthase: cyoE (NPX36_01340).
- Heme O => Heme A. Heme O + H2O + 2 Acceptor <=> Heme A + 2 Reduced acceptor (R07412, EC 1.17.99.9). Catalysed by heme a synthase: NPX36_12380.
- GTP => 7,8-Dihydroneopterin 3'-triphosphate. GTP + H2O <=> 7,8-Dihydroneopterin 3'-triphosphate + Formate (R00424, EC 3.5.4.16). Catalysed by GTP cyclohydrolase IA: folE.
- 7,8-Dihydroneopterin 3'-triphosphate => 6-Pyruvoyltetrahydropterin. 7,8-Dihydroneopterin 3'-triphosphate <=> 6-Pyruvoyltetrahydropterin + Triphosphate (R04286, EC 4.2.3.12). Catalysed by 6-pyruvoyltetrahydropterin/6-carboxytetrahydropterin synthase: NPX36_03890, NPX36_14100.
- Menaquinone => Menaquinol. Menaquinone + H+ + NADH <=> Menaquinol + NAD+ (R02964, EC 1.6.5.2). Catalysed by NAD(P)H dehydrogenase (quinone): NPX36_04920.
- NAD+ => NADP+. ATP + NAD+ <=> ADP + NADP+ (R00104, EC 2.7.1.23). Catalysed by NAD+ kinase: NPX36_08225.
- Dihydrofolate <=> Folate. Dihydrofolate + NAD+ <=> Folate + NADH + H+ (R02235, EC 1.5.1.3). Catalysed by dihydrofolate reductase: NPX36_13385.
- Folate => Tetrahydrofolate. Tetrahydrofolate + 2 NAD+ <=> Folate + 2 NADH + 2 H+ (R00937, EC 1.5.1.3). Catalysed by dihydrofolate reductase: NPX36_13385.
- Tetrahydrofolate <=> THF-L-glutamate. ATP + Tetrahydrofolate + L-Glutamate <=> ADP + Orthophosphate + THF-L-glutamate (R00942, EC 6.3.2.17). Catalysed by dihydrofolate synthase / folylpolyglutamate synthase: NPX36_10520.
- Folate => Tetrahydrofolate. Tetrahydrofolate + 2 NADP+ <=> Folate + 2 NADPH + 2 H+ (R00940, EC 1.5.1.3). Catalysed by dihydrofolate reductase: NPX36_13385.
- Dihydrofolate <=> Folate. Dihydrofolate + NADP+ <=> Folate + NADPH + H+ (R02236, EC 1.5.1.3). Catalysed by dihydrofolate reductase: NPX36_13385.
- Enzyme N6-(dihydrolipoyl)lysine <=> Enzyme N6-(lipoyl)lysine. Enzyme N6-(dihydrolipoyl)lysine + NAD+ <=> Enzyme N6-(lipoyl)lysine + NADH + H+ (R07618, EC 1.8.1.4). Catalysed by dihydrolipoyl dehydrogenase: lpdA (NPX36_01060), lpdA (NPX36_10950).
- L-Methionine => S-Adenosyl-L-methionine. Orthophosphate + Diphosphate + S-Adenosyl-L-methionine <=> ATP + L-Methionine + H2O (R00177, EC 2.5.1.6). Catalysed by S-adenosylmethionine synthetase: metK (NPX36_10930).
- Cob(I)alamin => Cobamide coenzyme. ATP + Cob(I)alamin <=> Triphosphate + Cobamide coenzyme (R01492, EC 2.5.1.17). Catalysed by cob(I)alamin adenosyltransferase: NPX36_08845.
- 3-(4-Hydroxyphenyl)pyruvate => Homogentisate. 3-(4-Hydroxyphenyl)pyruvate + Oxygen <=> Homogentisate + CO2 (R02521, EC 1.13.11.27). Catalysed by 4-hydroxyphenylpyruvate dioxygenase: hppD (NPX36_04005).
- L-Cysteine => [Enzyme]-S-sulfanylcysteine. [Enzyme]-cysteine + L-Cysteine <=> [Enzyme]-S-sulfanylcysteine + L-Alanine (R07460, EC 2.8.1.7). Catalysed by cysteine desulfurase: NPX36_11970.
- 7,8-Dihydrobiopterin => Tetrahydrobiopterin. Tetrahydrobiopterin + NADP+ <=> 7,8-Dihydrobiopterin + NADPH + H+ (R11765, EC 1.5.1.3). Catalysed by dihydrofolate reductase: NPX36_13385.
- THF-polyglutamate <=> THF-polyglutamate. ATP + THF-polyglutamate(n) + L-Glutamate <=> ADP + Orthophosphate + THF-polyglutamate(n+1) (R04241, EC 6.3.2.17). Catalysed by dihydrofolate synthase / folylpolyglutamate synthase: NPX36_10520.

The pathway described above: Biosynthesis of cofactors - Paenimyroides aestuarii
KEGG pathway paae01240
Class: Pathway map

Modules complete in this genome
- Adenine ribonucleotide biosynthesis, IMP => ADP,ATP (M00049)
- Pyrimidine ribonucleotide biosynthesis, UMP => UDP/UTP,CDP/CTP (M00052)
- Coenzyme A biosynthesis, pantothenate => CoA (M00120)
- Heme biosynthesis, plants and bacteria, glutamate => heme (M00121)
- Lipoic acid biosynthesis, plants and bacteria, octanoyl-ACP => dihydrolipoyl-E2/H (M00881)
